A KEGG organism pathway
Organism: Bifidobacterium longum BXY01 (Prokaryotes > Bacteria > Actinomycetota > Bifidobacterium)
Projected from a reference pathway through KEGG orthologs, so not all of it need apply to this organism.

## Interactions and regulation (reference wiring, genes placed by orthology)
  GS08_01290 [ptsI] activates GS08_01285 [ptsH] by phosphorylation.
  GS08_01285 [ptsH] activates GS08_08835 [bglF] by phosphorylation.
  GS08_08835 [bglF] is linked to Arbutin 6-phosphate/Salicin 6-phosphate (relation type not given).
  Arbutin/Salicin is linked to GS08_08835 [bglF] (relation type not given).

## Genes
  GS08_01290: phosphoenolpyruvate-protein phosphotransferase [K08483; EC 2.7.3.9]
  GS08_01285: PTS galactitol transporter subunit IIC [K02784]
  GS08_08835: PTS sugar transporter subunit IIC [K02757; EC 2.7.1.-]

This pathway is Phosphotransferase system (PTS) - Bifidobacterium longum BXY01.
KEGG pathway blx02060
Class: Environmental Information Processing > Membrane transport
